Pentose phosphate pathway in Clostridiales bacterium CIM:MAG 701 (metagenomic species pangenome msp_0461)
Subsystem of Gut microbiome atlas model msp_0461, a genome-scale metabolic model of Clostridiales bacterium CIM:MAG 701 (metagenomic species pangenome msp_0461). It holds 19 reactions.
The model file names no subsystems; reactions are grouped by the subsystem or pathway that their identifiers have in BiGG, VMH, KEGG or MetaCyc, so a group may be only a fragment of its pathway.

1. ATP:D-ribose 5-phosphotransferase (rxn00772), EC 2.7.1.15
   ATP + D-Ribose → ADP + ribose-5-phosphate  (cytosol)

2. ATP:D-ribose-5-phosphate pyrophosphotransferase (rxn00770), EC 2.7.6.1
   ATP + ribose-5-phosphate → AMP + PRPP  (cytosol)

3. D-Ribose-5-phosphate ketol-isomerase (rxn00777), EC 5.3.1.6
   ribose-5-phosphate ⇌ D-Ribulose5-phosphate  (cytosol)

4. D-Ribulose-5-phosphate 3-epimerase (rxn01116), EC 5.1.3.1
   D-Ribulose5-phosphate ⇌ D-Xylulose5-phosphate  (cytosol)

5. D-Xylulose 5-phosphate D-glyceraldehyde-3-phosphate-lyase (rxn01187), EC 4.1.2.9
   Phosphate + H+ + D-Xylulose5-phosphate → H2O + Glyceraldehyde3-phosphate + Acetylphosphate  (cytosol)

6. 2-Deoxy-D-ribose-5-phosphate acetaldehyde-lyase (rxn00784), EC 4.1.2.4
   deoxyribose-5-phosphate ⇌ Acetaldehyde + Glyceraldehyde3-phosphate  (cytosol)

7. Sedoheptulose-7-phosphate:D-glyceraldehyde-3-phosphate (rxn01200), EC 2.2.1.1
   Glyceraldehyde3-phosphate + Sedoheptulose7-phosphate → ribose-5-phosphate + D-Xylulose5-phosphate  (cytosol)

8. D-Ribose 1,5-phosphomutase (rxn00778), EC 5.4.2.2, 5.4.2.7
   Ribose 1-phosphate ⇌ ribose-5-phosphate  (cytosol)

9. Sedoheptulose-7-phosphate:D-glyceraldehyde-3-phosphate (rxn01333), EC 2.2.1.2
   Glyceraldehyde3-phosphate + Sedoheptulose7-phosphate ⇌ D-fructose-6-phosphate + D-Erythrose4-phosphate  (cytosol)

10. 2-dehydro-3-deoxy-D-gluconate-6-phosphate (rxn03884), EC 4.1.2.14
   2-Keto-3-deoxy-6-phosphogluconate ⇌ Pyruvate + Glyceraldehyde3-phosphate  (cytosol)

11. D-arabino-3-Hexulose 6-phosphate formaldehyde-lyase (rxn03643), EC 4.1.2.-
   Formaldehyde + D-Ribulose5-phosphate → D-arabino-6-Phospho-hex-3-ulose  (cytosol)

12. beta-D-Glucose:NAD+ 1-oxoreductase (rxn01108), EC 1.1.1.47
   NAD + beta-D-Glucose ⇌ NADH + H+ + Gluconolactone  (cytosol)

13. beta-D-Glucose:NADP+ 1-oxoreductase (rxn01109), EC 1.1.1.47
   NADP + beta-D-Glucose ⇌ NADPH + H+ + Gluconolactone  (cytosol)

14. D-gluconate hydro-lyase (rxn01121), EC 4.2.1.39
   GLCN → H2O + 2-keto-3-deoxygluconate  (cytosol)

15. ATP:2-dehydro-3-deoxy-D-gluconate 6-phosphotransferase (rxn01123), EC 2.7.1.45
   ATP + 2-keto-3-deoxygluconate → ADP + 2-Keto-3-deoxy-6-phosphogluconate  (cytosol)

16. 6-Phospho-D-glucono-1,5-lactone lactonohydrolase (rxn01476), EC 3.1.1.31
   H2O + 6-phospho-D-glucono-1-5-lactone → H+ + 6-Phospho-D-gluconate  (cytosol)

17. 2-Deoxy-D-ribose 1-phosphate 1,5-phosphomutase (rxn01986), EC 5.4.2.7
   deoxyribose-1-phosphate ⇌ deoxyribose-5-phosphate  (cytosol)

18. Deoxyribokinase (rxn01987), EC 2.7.1.15
   ADP + deoxyribose-5-phosphate ⇌ ATP + Thyminose  (cytosol)

19. glycerate kinase (rxn08647), EC 2.7.1.31
   ATP + Glycerate → ADP + 2-Phospho-D-glycerate  (cytosol)